One subsystem of Lactobacillus plantarum strain S11T3E (Tjmoutinho/Lactobacillus), a genome-scale metabolic model of Lactiplantibacillus plantarum: 20 reactions and 16 genes.
The model file names no subsystems; reactions are grouped by the subsystem or pathway that their identifiers have in BiGG, VMH, KEGG or MetaCyc, so a group may be only a fragment of its pathway.

reaction | equation | compartment | EC | gene rule | PMID
Creatinine iminohydrolase | H2O + H+ + Creatinine ⇌ NH3 + N-Methylhydantoin | cytosol | 3.5.4.1, 3.5.4.21 | 1590_._480_._peg_._3048 | -
1-Pyrroline-4-hydroxy-2-carboxylate aminohydrolase (decyclizing) | NH3 + 2,5-Dioxopentanoate → H2O + H+ + 1-Pyrroline-4-hydroxy-2-carboxylate | cytosol | 3.5.4.22 | 1590_._480_._peg_._3046 | -
gamma-glutamyl-gamma aminobutyric acid dehydrogenase | H2O + NADP + gamma-glutamyl-gamma-butyraldehyde → NADPH + 2 H+ + gamma-Glutamyl-GABA | cytosol | 1.2.1.- | 1590_._480_._peg_._857 | -
N2-Acetyl-L-ornithine:2-oxoglutarate aminotransferase | 2-Oxoglutarate + N-Acetylornithine ⇌ L-Glutamate + 2-Acetamido-5-oxopentanoate | cytosol | 2.6.1.11 | 1590_._480_._peg_._1782 | -
ATP:L-glutamate 5-phosphotransferase | ATP + L-Glutamate ⇌ ADP + L-Glutamyl 5-phosphate | cytosol | 2.7.2.11 | 1590_._480_._peg_._1243 | -
L-glutamate-5-semialdehyde:NADP+ 5-oxidoreductase (phosphorylating) | NADPH + H+ + L-Glutamyl 5-phosphate → NADP + Phosphate + L-Glutamate5-semialdehyde | cytosol | 1.2.1.41 | 1590_._480_._peg_._1244 or 1590_._480_._peg_._1245 | -
L-glutamate 5-semialdehyde dehydratase (spontaneous) | L-Glutamate5-semialdehyde → H2O + H+ + 1-Pyrroline-5-carboxylate | cytosol | - | - | -
L-Proline:NADP+ 5-oxidoreductase | NADP + L-Proline ⇌ NADPH + 2 H+ + 1-Pyrroline-5-carboxylate | cytosol | 1.5.1.2 | 1590_._480_._peg_._2306 | -
L-Proline:NAD+ 5-oxidoreductase | NAD + L-Proline ⇌ NADH + 2 H+ + 1-Pyrroline-5-carboxylate | cytosol | 1.5.1.2 | 1590_._480_._peg_._2306 | -
Acetyl-CoA:L-glutamate N-acetyltransferase | Acetyl-CoA + L-Glutamate → CoA + H+ + N-Acetyl-L-glutamate | cytosol | 2.3.1.1 | 1590_._480_._peg_._1780 | -
N2-Acetyl-L-ornithine:L-glutamate N-acetyltransferase | L-Glutamate + N-Acetylornithine ⇌ Ornithine + N-Acetyl-L-glutamate | cytosol | 2.3.1.35 | 1590_._480_._peg_._1780 | -
L-ornithine carboxy-lyase (putrescine-forming) | Ornithine + H+ → CO2 + Putrescine | cytosol | 4.1.1.17 | 1590_._480_._peg_._1158 | -
L-Arginine:4-aminobutanoate amidinotransferase | L-Arginine + GABA ⇌ Ornithine + 4-Guanidinobutanoate | cytosol | 2.1.4.1 | 1590_._480_._peg_._177 | -
Carbamoyl-phosphate:L-ornithine carbamoyltransferase | Ornithine + Carbamoylphosphate → Phosphate + H+ + Citrulline | cytosol | 2.1.3.3 | 1590_._480_._peg_._1783 | -
ATP:N-acetyl-L-glutamate 5-phosphotransferase | ATP + N-Acetyl-L-glutamate ⇌ ADP + n-acetylglutamyl-phosphate | cytosol | 2.7.2.8 | 1590_._480_._peg_._1781 or 1590_._480_._peg_._1781 | -
N-acetyl-L-glutamate-5-semialdehyde:NADP+ 5-oxidoreductase (phosphrylating) | NADPH + H+ + n-acetylglutamyl-phosphate → NADP + Phosphate + 2-Acetamido-5-oxopentanoate | cytosol | 1.2.1.38 | 1590_._480_._peg_._1779 | -
4-Guanidinobutanamide amidohydrolase | H2O + 4-Guanidinobutanamide → NH3 + 4-Guanidinobutanoate | cytosol | 3.5.1.4 | 1590_._480_._peg_._2602 | -
carbamoyl-phosphate:N2-acetyl-L-ornithine carbamoyltransferase | Carbamoylphosphate + N-Acetylornithine → Phosphate + H+ + N-Acetyl-L-citrulline | cytosol | 2.1.3.9 | 1590_._480_._peg_._288 | -
4-aminobutanal:NAD+ 1-oxidoreductase | H2O + NAD + 4-Aminobutanal → NADH + 2 H+ + GABA | cytosol | 1.2.1.-, 1.2.1.19, 1.2.1.3 | 1590_._480_._peg_._857 | -
rxn05126 | H2O + NAD + gamma-glutamyl-gamma-butyraldehyde → NADH + 2 H+ + gamma-Glutamyl-GABA | cytosol | 1.2.1.- | 1590_._480_._peg_._857 | -

Subsystem: Arginine and proline metabolism